Pyruvate metabolism in Clostridiales genomosp. BVAB3 (strain UPII9-5)
Subsystem of Path2Models BMID000000141527, a genome-scale metabolic model of Clostridiales genomosp. BVAB3 (strain UPII9-5). It holds 15 reactions and 10 genes.
The model assigns no subsystems; reactions are grouped by the KEGG pathway of their KEGG reaction, so a group may be only a fragment of its pathway. Arrows are two-way because the pipeline did not curate directions.

reaction | equation | compartment | EC | gene rule | PMID
MNXR4502_i: acetyl-CoA:phosphate acetyltransferase | CoA + acetyl phosphate(2-) <-> acetyl-CoA(4-) + phosphate | intracellular | 2.3.1.8 | HMPREF0868_1317 | -
MNXR353_i: acetaldehyde:NAD+ oxidoreductase (CoA-acetylating) | H(+) + NADH(2-) + acetyl-CoA(4-) <-> CoA + acetaldehyde + NAD(+) | intracellular | 1.2.1.10 | HMPREF0868_0538 | -
MNXR3215_i: (S)-Lactate:NAD+ oxidoreductase | H(+) + NADH(2-) + pyruvate <-> (S)-lactate + NAD(+) | intracellular | 1.1.1.27 | HMPREF0868_0218 | -
MNXR3190_i: (S)-Lactate:ferricytochrome-c 2-oxidoreductase | 2 H(+) + pyruvate + 2 ferrocytochrome c <-> (S)-lactate + 2 ferricytochrome c | intracellular | 1.1.2.3 | HMPREF0868_0218 | -
MNXR6946_i: (S)-Lactate:oxaloacetate oxidoreductase | pyruvate + (S)-malate <-> (S)-lactate + oxaloacetate | intracellular | 1.1.99.7 | HMPREF0868_0218 | -
MNXR3470_i: (S)-malate:NAD+ oxidoreductase (decarboxylating) | NAD(+) + (S)-malate <-> NADH(2-) + CO(2) + pyruvate | intracellular | 1.1.1.38, 1.1.1.39, 1.1.1.40, 4.1.1.3 | HMPREF0868_0752 | -
MNXR56605_i: pyruvate:ferredoxin 2-oxidoreductase (CoA-acetylating) | H(+) + CO(2) + reduced ferredoxin + acetyl-CoA(4-) <-> CoA + oxidized ferredoxin + pyruvate | intracellular | 1.2.7.-, 1.2.7.1 | HMPREF0868_0894 or HMPREF0868_0613 | -
MNXR4545_i: ATP:pyruvate 2-O-phosphotransferase | pyruvate + ATP <-> H(+) + ADP + phosphoenolpyruvate | intracellular | 2.7.1.40 | HMPREF0868_0757 | -
MNXR4389_i: ATP:pyruvate,phosphate phosphotransferase | pyruvate + ATP + phosphate <-> H(+) + diphosphate(3-) + AMP + phosphoenolpyruvate | intracellular | 2.7.9.1 | HMPREF0868_1481 | -
MNXR15015_i: NTP:pyruvate O2-phosphotransferase | pyruvate + ribonucleoside triphosphate <-> ribonucleoside diphosphate + phosphoenolpyruvate | intracellular | 2.7.1.40 | HMPREF0868_0757 | -
MNXR4414_i: ATP:pyruvate,water phosphotransferase | H2O + pyruvate + ATP <-> 2 H(+) + AMP + phosphoenolpyruvate + phosphate | intracellular | 2.7.9.2 | HMPREF0868_0757 | -
MNXR8294_i: diphosphate:acetate phosphotransferase | acetyl phosphate(2-) + phosphate <-> diphosphate(3-) + acetate | intracellular | 2.7.2.12 | HMPREF0868_1316 | -
MNXR390_i: ATP:acetate phosphotransferase | acetyl phosphate(2-) + ADP <-> acetate + ATP | intracellular | 2.7.2.1, 2.7.2.15 | HMPREF0868_1316 | -
MNXR4175_i: Acetyl-CoA:formate C-acetyltransferase | CoA + pyruvate <-> acetyl-CoA(4-) + formate | intracellular | 1.97.1.4, 2.3.1.54 | HMPREF0868_0894 | -
MNXR2338_i: (S)-malate hydro-lyase (fumarate-forming) | H2O + fumarate(2-) <-> (S)-malate | intracellular | 4.2.1.2 | HMPREF0868_0385 | -

Genes: HMPREF0868_0218, HMPREF0868_0757, HMPREF0868_0538, HMPREF0868_1317, HMPREF0868_1316, HMPREF0868_1481, HMPREF0868_0752, HMPREF0868_0894, HMPREF0868_0613, HMPREF0868_0385